Cardiolipin Biosynthesis CL(13:0/19:0/24:0/24:0) (SMP0270153)

Organism: Mus musculus
Category: Metabolite Pathway / Metabolic

Summary
Cardiolipin (CL) is an important component of the inner mitochondrial membrane where it constitutes about 20% of the total lipid composition. It is essential for the optimal function of numerous enzymes that are involved in mitochondrial energy metabolism (Wikipedia). Cardiolipin biosynthesis occurs mainly in the mitochondria, but there also exists an alternative synthesis route for CDP-diacylglycerol that takes place in the endoplasmic reticulum. This second route may supplement this pathway. All membrane-localized enzymes are coloured dark green in the image. First, dihydroxyacetone phosphate (or glycerone phosphate) from glycolysis is used by the cytosolic enzyme glycerol-3-phosphate dehydrogenase [NAD(+)] to synthesize sn-glycerol 3-phosphate. Second, the mitochondrial outer membrane enzyme glycerol-3-phosphate acyltransferase esterifies an acyl-group to the sn-1 position of sn-glycerol 3-phosphate to form 1-acyl-sn-glycerol 3-phosphate (lysophosphatidic acid or LPA). Third, the enzyme 1-acyl-sn-glycerol-3-phosphate acyltransferase converts LPA into phosphatidic acid (PA or 1,2-diacyl-sn-glycerol 3-phosphate) by esterifying an acyl-group to the sn-2 position of the glycerol backbone. PA is then transferred to the inner mitochondrial membrane to continue cardiolipin synthesis. Fourth, magnesium-dependent phosphatidate cytidylyltransferase catalyzes the conversion of PA into CDP-diacylglycerol. Fifth, CDP-diacylglycerol--glycerol-3-phosphate 3-phosphatidyltransferase synthesizes phosphatidylglycerophosphate (PGP). Sixth, phosphatidylglycerophosphatase and protein-tyrosine phosphatase dephosphorylates PGP to form phosphatidylglycerol (PG). Last, cardiolipin synthase catalyzes the synthesis of cardiolipin by transferring a phosphatidyl group from a second CDP-diacylglycerol to PG. It requires a divalent metal cation cofactor.

References
PMID 3027100, PMID 3755721, PMID 3015943, PMID 1721057, PMID 16682971, PMID 16141072